One subsystem of Lactobacillus salivarius strain KLW002 (Tjmoutinho/Lactobacillus), a genome-scale metabolic model of Ligilactobacillus salivarius: 4 reactions and 4 genes.
The model file names no subsystems; reactions are grouped by the subsystem or pathway that their identifiers have in BiGG, VMH, KEGG or MetaCyc, so a group may be only a fragment of its pathway.

1. N-Formyl-L-aspartate amidohydrolase, EC 3.5.1.15, 3.5.1.8
   H2O + N-Formyl-L-aspartate <-> L-Aspartate + Formate  (cytosol)
   Genes: 1624__SBML_DOT\SBML_DOT__peg_._1230

2. N-Formimino-L-glutamate formiminohydrolase, EC 3.5.3.8
   L-Glutamate + Formamide -> H2O + N-Formimino-L-glutamate  (cytosol)
   Genes: 1624__SBML_DOT\SBML_DOT__peg_._1700

3. 5-Formiminotetrahydrofolate:L-glutamate N-formiminotransferase, EC 2.1.2.5
   L-Glutamate + 5-Formiminotetrahydrofolate <-> Tetrahydrofolate + N-Formimino-L-glutamate  (cytosol)
   Genes: 1624__SBML_DOT\SBML_DOT__peg_._1533

4. D-erythro-1-(Imidazol-4-yl)glycerol 3-phosphate hydro-lyase, EC 4.2.1.19
   D-erythro-imidazol-glycerol-phosphate -> H2O + imidazole acetol-phosphate  (cytosol)
   Genes: 1624__SBML_DOT\SBML_DOT__peg_._1254

Genes: 1624__SBML_DOT\SBML_DOT__peg_._1230, 1624__SBML_DOT\SBML_DOT__peg_._1700, 1624__SBML_DOT\SBML_DOT__peg_._1254, 1624__SBML_DOT\SBML_DOT__peg_._1533

Subsystem: Histidine metabolism